A KEGG organism pathway
Organism: Corynebacterium pseudotuberculosis 3/99-5 (Prokaryotes > Bacteria > Actinomycetota > Corynebacterium)
Derived from the reference map by orthology, which does not show that the pathway is active here.

[Genes]
- Cp3995_0678: 5-formyltetrahydrofolate cyclo-ligase [K01934; EC 6.3.3.2]
- folA (Cp3995_0642): Dihydrofolate reductase [K00287; EC 1.5.1.3]
- glyA (Cp3995_0740): Serine hydroxymethyltransferase [K00600; EC 2.1.2.1]
- thyA (Cp3995_0643): Thymidylate synthase [K00560; EC 2.1.1.45]
- metH (Cp3995_1072): Methionine synthase [K00548; EC 2.1.1.13]

Name of this pathway: Folate transport and metabolism - Corynebacterium pseudotuberculosis 3/99-5
KEGG pathway cpl04981
Class: Organismal Systems > Digestive system
